Organism: Homo sapiens
Category: Metabolic

Summary:
A triglyceride (TG, triacylglycerol, TAG, or triacylglyceride) is an ester derived from glycerol and three fatty acids. Triglycerides are the main constituents of body fat in humans and other animals, as well as vegetable fat. They are also present in the blood to enable the bidirectional transference of adipose fat and blood glucose from the liver, and are a major component of human skin oils. (Wikipedia) De novo biosynthesis of triglycerides is also known as the phosphatidic acid pathway, and it is mainly associated with the liver and adipose tissue. All membrane-localized enzymes are coloured dark green in the image. First, dihydroxyacetone phosphate (or glycerone phosphate) from glycolysis is used by the cytosolic enzyme glycerol-3-phosphate dehydrogenase [NAD(+)] to synthesize sn-glycerol 3-phosphate. Second, the mitochondrial outer membrane enzyme glycerol-3-phosphate acyltransferase esterifies an acyl-group to the sn-1 position of sn-glycerol 3-phosphate to form 1-acyl-sn-glycerol 3-phosphate (lysophosphatidic acid or LPA). The next three steps are localized to the endoplasmic reticulum membrane. The enzyme 1-acyl-sn-glycerol-3-phosphate acyltransferase converts LPA into phosphatidic acid (1,2-diacyl-sn-glycerol 3-phosphate) by esterifying an acyl-group to the sn-2 position of the glycerol backbone. Next, magnesium-dependent phosphatidate phosphatase catalyzes the conversion of phosphatidic acid into diacylglycerol. Last, the enzyme diacylglycerol O-acyltransferase synthesizes triacylglycerol from diacylglycerol and a fatty acyl-CoA.

Steps:
1. NADH + Dihydroxyacetone phosphate + Hydrogen Ion => NAD + Glycerol 3-phosphate; enzyme: Glycerol-3-phosphate dehydrogenase [NAD(+)], cytoplasmic (GPD1)
2. Octanoyl-CoA + Glycerol 3-phosphate => Coenzyme A + LPA(8:0/0:0); enzyme: Glycerol-3-phosphate acyltransferase 1, mitochondrial (GPAM)
3. LPA(8:0/0:0) + Isohexadecanoyl-CoA => Coenzyme A + PA(8:0/i-16:0); enzyme: 1-acyl-sn-glycerol-3-phosphate acyltransferase alpha (AGPAT1)
4. Water + PA(8:0/i-16:0) => DG(8:0/i-16:0/0:0) + Phosphate; enzyme: Phosphatidate phosphatase LPIN1 (LPIN1)
5. DG(8:0/i-16:0/0:0) + Anteisoheneicosanoyl-CoA => Coenzyme A + TG(8:0/i-16:0/a-21:0); enzyme: Diacylglycerol O-acyltransferase 1 (DGAT1)

Linked pathways:
Glycolysis via Dihydroxyacetone phosphate

Proteins:
Glycerol-3-phosphate acyltransferase 1, mitochondrial (GPAM, Q9HCL2); Glycerol-3-phosphate dehydrogenase [NAD(+)], cytoplasmic (GPD1, P21695); 1-acyl-sn-glycerol-3-phosphate acyltransferase alpha (AGPAT1, Q99943); Diacylglycerol O-acyltransferase 1 (DGAT1, O75907); Phosphatidate phosphatase LPIN1 (LPIN1, Q14693)

Metabolites:
Anteisoheneicosanoyl-CoA; Coenzyme A; DG(8:0/i-16:0/0:0); Dihydroxyacetone phosphate; Glycerol 3-phosphate; Hydrogen Ion; Isohexadecanoyl-CoA; LPA(8:0/0:0); NAD; NADH; Octanoyl-CoA; PA(8:0/i-16:0); Phosphate; TG(8:0/i-16:0/a-21:0); Water

References:
PMID 18238778, PMID 21873652, PMID 16214399, PMID 8944226, PMID 24549054, PMID 7772607, PMID 14702039, PMID 17974005

Pathway: De Novo Triacylglycerol Biosynthesis TG(8:0/i-16:0/a-21:0) (SMP0037648, PW038551)